A KEGG organism pathway
Organism: Lysobacter enzymogenes C3 (Prokaryotes > Bacteria > other Gammaproteobacteria > Lysobacter)
Genes are placed on KEGG's reference pathway by orthology. The organism may not use every step.

Interactions and regulation (reference wiring, genes placed by orthology):
* Key: -> activation, -| inhibition, => induced expression, =| repressed expression, --- binding, -+- dissociation, ..> indirect effect, -/- lost interaction, ... state change.
* Sulfate/Thiosulfate is linked to the complex of cysA + cysW + cysT (relation type not given)
* Orthophosphate is linked to the complex of pstB + pstA + pstC + pstS/GLE_3303 [pstS] (relation type not given)
* Lipopolysaccharide is linked to the complex of GLE_3877 [wzt]/GLE_4245 [wzt] + GLE_4246 [wzm]/GLE_3878 [wzm] (relation type not given)
* Sodium cation is linked to the complex of natA + GLE_5352 [natB] (relation type not given)
* Fe3+ is linked to GLE_4778 [afuA] (relation type not given)
* Molybdate is linked to the complex of GLE_0953 [modC] + modB + modA (relation type not given)
* Lipoprotein is linked to the complex of lolD + GLE_3039 [lolC_E_F] (relation type not given)
* Putrescine is linked to the complex of GLE_2340 [potI] + potG + GLE_2343 [potF] + GLE_2341 [potH] (relation type not given)
* Lipopolysaccharide is linked to the complex of GLE_1193 [lptB] + GLE_4191 [lptG] + GLE_4192 [lptF] (relation type not given)
* Heme is linked to the complex of ccmA + ccmB + ccmC (relation type not given)
* Maltose/Maltodextrin is linked to GLE_2773 [msmX] (relation type not given)
* Galactose oligosaccharide/Cyclomaltodextrin/Maltodextrin is linked to GLE_2773 [msmX] (relation type not given)
* Melibiose/Raffinose/Isomaltotriose is linked to GLE_2773 [msmX] (relation type not given)
* Mannitol/D-Sorbitol is linked to GLE_2773 [msmX] (relation type not given)
* Sucrose/Maltose/alpha,alpha-Trehalose is linked to GLE_2773 [msmX] (relation type not given)
* Oligopeptide is linked to the complex of GLE_4983 [oppF] + GLE_4984 [oppC] + GLE_0344 [oppB] + GLE_0346 [oppA] (relation type not given)
* Cellobiose is linked to GLE_2773 [msmX] (relation type not given)
* alpha-1,5-L-Arabinobiose/alpha-1,5-L-Arabinotriose/alpha-1,5-L-Arabinotetraose is linked to GLE_2773 [msmX] (relation type not given)
* Chitobiose is linked to GLE_2773 [msmX] (relation type not given)
* Phospholipid is linked to the complex of GLE_5233 [mlaF]/GLE_4217 [mlaF] + GLE_5234 [mlaE]/GLE_4216 [mlaE] + ttg2D + GLE_5235 [mlaD]/GLE_4219 [mlaD] + GLE_5237 [mlaB] (relation type not given)
* D-Glucose/D-Mannose is linked to GLE_2773 [msmX] (relation type not given)

Genes:
* GLE_4988: sulfate ABC transporter, sulfate-binding protein [K23163]
* cysT (GLE_4989): sulfate ABC transporter, permease protein CysT [K02046]
* cysW (GLE_4990): sulfate ABC transporter, permease protein cysW [K02047]
* cysA (GLE_4991): sulfate ABC transporter, ATP-binding protein [K02045; EC 7.3.2.3]
* modA (GLE_0955): molybdate ABC transporter, periplasmic molybdate-binding protein [K02020]
* modB (GLE_0954): molybdate ABC transporter, permease protein [K02018]
* GLE_0953: ABC transporter, ATP-binding protein [K02017; EC 7.3.2.5]
* GLE_4778: periplasmic iron-binding protein [K02012]
* GLE_2343: bacterial extracellular solute-binding protein [K11073]
* GLE_2340: ABC transporter, permease protein [K11074]
* GLE_2341: ABC transporter, permease protein [K11075]
* potG (GLE_2342): putrescine transport ATP-binding protein potG [K11076; EC 7.6.2.16]
* GLE_2773: ABC transporter, ATP-binding protein [K10112; EC 7.5.2.-]
* ttg2D (GLE_5236): toluene tolerance protein Ttg2D [K07323]
* GLE_5235: toluene ABC transport system permease protein [K02067]
* GLE_4219: mce related protein [K02067]
* GLE_5234: toluene ABC transport system permease protein [K02066]
* GLE_4216: hypothetical protein [K02066]
* GLE_5237: hypothetical protein [K07122]
* GLE_5233: toluene ABC transporter [K02065]
* GLE_4217: ABC transporter, ATP-binding protein [K02065]
* GLE_3303: OmpA family [K02040]
* pstS (GLE_3313): phosphate ABC transporter, phosphate-binding protein PstS [K02040]
* pstS (GLE_3314): phosphate ABC transporter, phosphate-binding protein PstS [K02040]
* pstC (GLE_3315): phosphate ABC transporter, permease protein PstC [K02037]
* pstA (GLE_3316): phosphate ABC transporter, permease protein PstA [K02038]
* pstB (GLE_3317): phosphate ABC transporter, ATP-binding protein [K02036; EC 7.3.2.1]
* GLE_0346: ABC-transport substrate-binding protein [K15580]
* GLE_0344: ABC transporter, permease protein [K15581]
* GLE_4984: binding-protein-dependent transport system inner membrane component [K15582]
* GLE_4983: ABC transporter, ATP-binding protein [K10823, K15583]
* GLE_4246: ABC-2 type transporter [K09690]
* GLE_3878: ABC-2 type transporter [K09690]
* GLE_3877: ABC transporter, ATP-binding protein [K09691; EC 7.5.2.14]
* GLE_4245: ABC transporter, ATP-binding protein [K09691; EC 7.5.2.14]
* GLE_5352: ABC transporter sodium permease, putative [K09696]
* natA (GLE_5353): ATP-binding transport protein natA [K09697; EC 7.2.2.4]
* GLE_3039: lipoprotein releasing system, transmembrane protein, LolC/E family [K09808]
* lolD (GLE_3038): lipoprotein releasing system, ATP-binding protein [K09810; EC 7.6.2.-]
* ccmD (GLE_2829): heme exporter protein CcmD [K02196]
* ccmC (GLE_2828): heme exporter protein CcmC [K02195]
* ccmB (GLE_2827): heme exporter protein CcmB [K02194]
* ccmA (GLE_2826): heme ABC exporter, ATP-binding protein CcmA [K02193; EC 7.6.2.5]
* GLE_4192: putative permease, YjgP/YjgQ family [K07091]
* GLE_4191: putative permease, YjgP/YjgQ family [K11720]
* GLE_1193: ABC transporter, ATP-binding protein [K06861; EC 7.5.2.5]
* GLE_4914: efflux ABC transporter, permease protein [K09811]
* ftsE (GLE_4915): cell division ATP-binding protein FtsE [K09812]
* msbA (GLE_3033): lipid A export permease/ATP-binding protein MsbA [K11085; EC 7.5.2.6]
* GLE_3673: ABC transporter, ATP-binding protein [K18104; EC 7.6.2.2]
* GLE_4353: abc transporter protein [K24821]
* GLE_0879: ABC transporter [K18893]
* yojl (GLE_2561): ABC transporter ATP-binding protein yojI [K06159]

The pathway described above: ABC transporters - Lysobacter enzymogenes C3
KEGG pathway lez02010
Class: Environmental Information Processing > Membrane transport
